One subsystem of AGORA2 Acinetobacter baumannii OIFC143, a genome-scale metabolic model of Acinetobacter baumannii OIFC143, version 2.01: 22 reactions and 27 genes.

1. Aminoacetone:Oxygen Oxidoreductase (Deaminating) (Flavin-Containing), EC 1.4.3.21, 1.4.3.4, 1.4.3.6
   ammonioacetone + H2O + O2 → Hydrogen peroxide + methylglyoxal + Ammonium  (cytosol)
   Genes: ACIN5143_RS12915

2. aspartate kinase, irreversible
   L-aspartate + ATP → 4-Phospho-L-aspartate + ADP  (cytosol)
   Genes: 903893.3.636.peg

3. aspartate-semialdehyde dehydrogenase, EC 1.2.1.11
   L-Aspartate 4-semialdehyde + NADP+ + phosphate ⇌ 4-Phospho-L-aspartate + H+ + NADPH  (cytosol)
   Genes: 903893.3.3889_2.peg

4. choline dehydrogenase, EC 1.1.1.-, 1.1.1.1
   Choline + NAD+ → betaine aldehyde + H+ + NADH  (cytosol)
   Genes: ACIN5143_RS07100

5. betaine-aldehyde dehydrogenase, EC 1.2.1.8
   betaine aldehyde + H2O + NAD+ → glycine betaine + 2 H+ + NADH  (cytosol)
   Genes: ACIN5143_RS07105

6. betaine-aldehyde dehydrogenase, EC 1.2.1.8
   betaine aldehyde + H2O + NADP+ → glycine betaine + 2 H+ + NADPH  (cytosol)
   Genes: ACIN5143_RS07105

7. pro-D[c]:oxygen oxidoreductase (deaminating), EC 1.4.3.3
   O2 + D-proline → 1-pyrroline-2-carboxylate + Hydrogen peroxide + H+  (cytosol)
   Genes: ACIN5143_RS09670

8. glycerate dehydrogenase, EC 1.1.1.29
   H+ + 3-hydroxypyruvate + NADH ⇌ D-glycerate + NAD+  (cytosol)
   Genes: ACIN5143_RS20010

9. Glycerate dehydrogenase (NADP), EC 1.1.1.79, 1.1.1.81
   H+ + 3-hydroxypyruvate + NADPH ⇌ D-glycerate + NADP+  (cytosol)
   Genes: ACIN5143_RS20010

10. homoserine dehydrogenase (NADH), EC 1.1.1.3
   L-homoserine + NAD+ ⇌ L-Aspartate 4-semialdehyde + H+ + NADH  (cytosol)
   Genes: 903893.3.1311.peg or 903893.3.3708.peg

11. homoserine dehydrogenase (NADPH), EC 1.1.1.3
   L-homoserine + NADP+ ⇌ L-Aspartate 4-semialdehyde + H+ + NADPH  (cytosol)
   Genes: 903893.3.1311.peg or 903893.3.3708.peg

12. homoserine kinase, EC 2.7.1.39
   ATP + L-homoserine → ADP + H+ + O-phosphonato-L-homoserine(2-)  (cytosol)
   Genes: 903893.3.1995_6.peg

13. Threonine Synthase, EC 4.2.3.1
   H2O + O-phosphonato-L-homoserine(2-) → phosphate + L-threonine  (cytosol)
   Genes: 903893.3.3707.peg

14. L-Threonine Deaminase, EC 4.3.1.19
   L-threonine → 2-Oxobutanoate + Ammonium  (cytosol)
   Genes: 903893.3.2391_1.peg or 903893.3.2761_2.peg or 903893.3.3464_3.peg

15. 3-Phospho-D-glycerateNAD+ 2-oxidoreductase, EC 1.1.1.95
   3-Phospho-D-glycerate + NAD+ ⇌ 3-phosphonatooxypyruvate(3-) + H+ + NADH  (cytosol)
   Genes: ACIN5143_RS15410

16. Phosphoserine Transaminase, EC 2.6.1.52
   3-phosphonatooxypyruvate(3-) + L-glutamate → 2-Oxoglutarate + O-Phospho-L-serine  (cytosol)
   Genes: 903893.3.2571_2.peg

17. Phosphoserine Phosphatase (L-Serine), EC 3.1.3.3
   H2O + O-Phospho-L-serine → phosphate + L-serine  (cytosol)
   Genes: 903893.3.1842_4.peg or 903893.3.2197_4.peg or 903893.3.2409_4.peg or 903893.3.2662_4.peg or 903893.3.3874_4.peg

18. Glycine Hydroxymethyltransferase, Reversible, EC 2.1.2.1
   L-serine + 5,6,7,8-Tetrahydrofolate ⇌ Glycine + H2O + 5,10-Methylenetetrahydrofolate  (cytosol)
   Genes: 903893.3.2952.peg

19. glycine-cleavage complex, EC 1.4.4.2
   Glycine + H+ + Lipoylprotein → S-Aminomethyldihydrolipoylprotein + CO2  (cytosol)
   Genes: ACIN5143_RS26990 or ACIN5143_RS26000

20. glycine cleavage complex, EC 2.1.2.10
   S-Aminomethyldihydrolipoylprotein + 5,6,7,8-Tetrahydrofolate → Dihydrolipolprotein + 5,10-Methylenetetrahydrofolate + Ammonium  (cytosol)
   Genes: ACIN5143_RS10960 and unknown gene

21. glycine-cleavage complex, EC 1.8.1.4
   Dihydrolipolprotein + NAD+ → H+ + Lipoylprotein + NADH  (cytosol)
   Genes: ACIN5143_RS16300 or ((ACIN5143_RS26000 or ACIN5143_RS26990) and ACIN5143_RS10960) or (unknown gene and ACIN5143_RS10960 and unknown gene)

22. d_Serine deaminase, EC 4.3.1.18
   D-serine → Ammonium + Pyruvate  (cytosol)
   Genes: ACIN5143_RS07345

Subsystem: Glycine, serine, alanine, and threonine metabolism